One subsystem of Model Exported from COBRA Toolbox (gksuraishkumar/SPUM), a genome-scale metabolic model of an organism or community that the file does not name: 1139 reactions and 797 genes (part 4 of 6).

reaction | equation | compartment | EC | gene rule | PMID
6-phospho-3-hexuloisomerase | D-Fructose6-phosphate <-> D-arabino-3-Hexulose6-phosphate | cytoplasm | 5.3.1.27 | COBRAProtein292 | 17086410, 6412681
3-hexulose-6-phosphate synthase (hxlA) | D-arabino-3-Hexulose6-phosphate <-> Formaldehyde + D-Ribulose5-phosphate | cytoplasm | 4.1.2.43 | COBRAProtein294 or COBRAProtein293 or COBRAProtein295 | 193830, 17086410
aldehyde dehydrogenase (formaldehyde, NAD) formaldehyde dehydrogenase | NAD+ + H2O + Formaldehyde <-> NADH + 2 H+ + Formate | cytoplasm | 1.2.98.1 | - | -
formate dehydrogenase | NAD+ + Formate -> NADH + CO2 | cytoplasm | 1.2.1.2 | COBRAProtein382 | -
ribulose-phosphate 3-epimerase | D-Ribulose5-phosphate <-> D-Xylulose5-phosphate | cytoplasm | 5.1.3.1 | COBRAProtein300 | -
transketolase (tktA, tktB) | D-Xylulose5-phosphate + D-Ribose5-phosphate <-> D-Glyceraldehyde3-phosphate + Sedoheptulose7-phosphate | cytoplasm | 2.2.1.1 | COBRAProtein297 or COBRAProtein296 | -
transaldolase | D-Glyceraldehyde3-phosphate + Sedoheptulose7-phosphate <-> D-Erythrose4-phosphate + D-Fructose6-phosphate | cytoplasm | 2.2.1.2 | COBRAProtein299 or COBRAProtein298 | -
glucosamine-fructose-6-phosphate aminotransferase (isomerizing) (glmS) | L-Glutamine + D-Fructose6-phosphate -> L-Glutamate + D-Glucosamine6-phosphate | cytoplasm | 2.6.1.16 | COBRAProtein358 | -
phosphoglycerate mutase (gpm) | D-Glucosamine6-phosphate <-> alpha-D-Glucosamine1-phosphate | cytoplasm | 5.4.2.10 | COBRAProtein350 | -
glucosamine-6-phosphate deaminase (nagB) | H2O + D-Glucosamine6-phosphate -> Ammonia + D-Fructose6-phosphate | cytoplasm | 3.5.99.6 | COBRAProtein357 | -
deoxyribose-phosphate aldolase | 2-Deoxy-D-ribose5-phosphate <-> Acetaldehyde + D-Glyceraldehyde3-phosphate | cytoplasm | 4.1.2.4 | COBRAProtein306 | -
aldehyde dehydrogenase (NAD+) | NAD+ + H2O + Acetaldehyde -> NADH + 2 H+ + Acetate | cytoplasm | 1.2.1.3 | COBRAProtein85 or COBRAProtein84 or COBRAProtein83 | -
pyridoxine biosynthesis protein | L-Glutamine + D-Glyceraldehyde3-phosphate + D-Ribulose5-phosphate -> 3 H2O + H+ + L-Glutamate + Orthophosphate + Pyridoxalphosphate | cytoplasm | 4.3.3.6 | COBRAProtein655 or COBRAProtein653 or COBRAProtein654 | -
D-Ribose-5-phosphate ketol-isomerase | D-Ribose5-phosphate <-> D-Ribulose5-phosphate | cytoplasm | 5.3.1.6 | COBRAProtein301 or COBRAProtein302 | -
GTP cyclohydrolase II (ribA) | D-Ribulose5-phosphate -> H+ + Formate + 3,4-Dihydroxy-2-butanone4-phosphate | cytoplasm | 4.1.99.12 | COBRAProtein530 | -
6,7-dimethyl-8-ribityllumazine synthase | 4-(1-D-Ribitylamino)-5-amino-2,6-dihydroxypyrimidine + 3,4-Dihydroxy-2-butanone4-phosphate -> 2 H2O + H+ + Orthophosphate + 6,7-Dimethyl-8-(D-ribityl)lumazine | cytoplasm | 2.5.1.78 | COBRAProtein533 | -
riboflavin synthase alpha chain | 2 H+ + 2 6,7-Dimethyl-8-(D-ribityl)lumazine -> 4-(1-D-Ribitylamino)-5-amino-2,6-dihydroxypyrimidine + Riboflavin | cytoplasm | 2.5.1.9 | COBRAProtein534 | -
riboflavin kinase / FMN adenylyltransferase | ATP + Riboflavin -> H+ + ADP + FMN | cytoplasm | 2.7.1.26 | COBRAProtein536 or COBRAProtein535 | -
FMN reductase | H+ + NADPH + FMN -> NADP+ + FMNH2 | cytoplasm | 1.5.1.38, 1.5.1.39 | COBRAProtein538 or COBRAProtein537 | -
nitronate monooxygenase | O2 + FMNH2 + Ethylnitronate -> H2O + Acetaldehyde + Nitrite + FMN | cytoplasm | 1.13.12.16 | COBRAProtein1046 | -
riboflavin kinase / FMN adenylyltransferase | H+ + ATP + FMN -> Diphosphate + FAD | cytoplasm | 2.7.7.2 | COBRAProtein536 or COBRAProtein535 | -
riboflavin transport in/out via proton symport | H+_e [extracellular] + Riboflavin_e [extracellular] <-> H+ [cytoplasm] + Riboflavin [cytoplasm] | several | - | COBRAProtein991 | -
fructose transport | H+ [cytoplasm] + D-Fructose [cytoplasm] <-> H+_e [extracellular] + D-Fructose_e [extracellular] | several | - | COBRAProtein814 or COBRAProtein1115 | -
Gluconate permease | H+_e [extracellular] + D-Gluconicacid [extracellular] -> H+ [cytoplasm] + D-Gluconicacid [cytoplasm] | several | - | COBRAProtein878 or COBRAProtein877 or COBRAProtein879 or COBRAProtein883 or COBRAProtein880 or COBRAProtein881 or COBRAProtein882 | -
gluconokinase | ATP + D-Gluconicacid -> H+ + ADP + 6-Phospho-D-gluconate | cytoplasm | 2.7.1.12 | COBRAProtein310 | -
6-phosphogluconate dehydrogenase (gnd) | NADP+ + 6-Phospho-D-gluconate -> CO2 + NADPH + D-Ribulose5-phosphate | cytoplasm | 1.1.1.44, 1.1.1.343 | COBRAProtein291 or COBRAProtein290 or COBRAProtein289 | 17086410, 17649
phosphogluconate dehydrogenase (NAD+-dependent, decarboxylating) | NAD+ + 6-Phospho-D-gluconate -> NADH + CO2 + D-Ribulose5-phosphate | cytoplasm | 1.1.1.343 | COBRAProtein289 or COBRAProtein290 or COBRAProtein291 | -
allantoin transport in via proton symport | H+_e [extracellular] + Allantoin_e [extracellular] -> H+ [cytoplasm] + Allantoin [cytoplasm] | several | - | COBRAProtein890 or COBRAProtein889 | -
malate-H+/Na+-lactate antiporter | L-Lactate [cytoplasm] + 2 H+_e [extracellular] + Sodium [cytoplasm] + (S)-Malate_e [extracellular] <-> 2 H+ [cytoplasm] + (S)-Malate [cytoplasm] + Sodium_e [extracellular] + L-Lactate_e [extracellular] | several | - | COBRAProtein907 | -
malate dehydrogenase | FAD + (S)-Malate -> Oxaloacetate + FADH2 | cytoplasm | 1.1.5.4 | COBRAProtein424 | -
sodium ABC transport system | H2O [cytoplasm] + ATP [cytoplasm] + Sodium_e [extracellular] -> H+ [cytoplasm] + ADP [cytoplasm] + Orthophosphate [cytoplasm] + Sodium [cytoplasm] | several | - | (COBRAProtein793 and COBRAProtein792) or (COBRAProtein790 and COBRAProtein791) | -
Sodium-alanine symporter | Sodium_e [extracellular] + L-Alanine_e [extracellular] <-> L-Alanine [cytoplasm] + Sodium [cytoplasm] | several | - | COBRAProtein915 or COBRAProtein916 or COBRAProtein917 | -
8-amino-7-oxononanoate synthase | L-Alanine + H+ + Pimeloyl-CoA -> CO2 + CoA + 8-Amino-7-oxononanoate | cytoplasm | 2.3.1.47 | COBRAProtein579 | -
L-proline transport in via sodium symport | L-Proline_e [extracellular] + Sodium_e [extracellular] <-> L-Proline [cytoplasm] + Sodium [cytoplasm] | several | - | COBRAProtein951 or COBRAProtein952 or COBRAProtein953 or COBRAProtein954 or COBRAProtein955 or COBRAProtein858 or COBRAProtein956 or COBRAProtein957 or COBRAProtein958 or COBRAProtein959 or COBRAProtein960 or COBRAProtein961 or COBRAProtein962 or COBRAProtein963 or COBRAProtein964 or COBRAProtein965 or COBRAProtein966 | -
proline dehydrogenase | FAD + L-Proline -> H+ + FADH2 + (S)-1-Pyrroline-5-carboxylate | cytoplasm | 1.5.0.0 | COBRAProtein153 or COBRAProtein152 or COBRAProtein151 | -
pyrroline-5-carboxylate reductase (proC) | 2 H+ + NADPH + (S)-1-Pyrroline-5-carboxylate -> NADP+ + L-Proline | cytoplasm | 1.5.1.2 | COBRAProtein156 or COBRAProtein155 or COBRAProtein154 | -
pyrroline-5-carboxylate reductase (proC) | NADH + 2 H+ + (S)-1-Pyrroline-5-carboxylate -> NAD+ + L-Proline | cytoplasm | 1.5.1.2 | COBRAProtein156 or COBRAProtein155 or COBRAProtein154 | -
1-pyrroline-5-carboxylate dehydrogenase (putA) | 2 H2O + NADP+ + (S)-1-Pyrroline-5-carboxylate -> H+ + L-Glutamate + NADPH | cytoplasm | 1.2.1.88 | COBRAProtein146 or COBRAProtein145 | -
glycine transport | H+_e [extracellular] + Glycine_e [extracellular] <-> H+ [cytoplasm] + Glycine [cytoplasm] | several | - | COBRAProtein914 | -
aminopeptidase | H2O + gly-asp-L <-> L-Aspartate + Glycine | cytoplasm | 3.4.11.18 | COBRAProtein218 or COBRAProtein215 or COBRAProtein216 or COBRAProtein217 | -
asparagine synthase (glutamine-hydrolysing, asnB) | Ammonia + L-Aspartate + ATP -> H+ + AMP + Diphosphate + L-Asparagine | cytoplasm | 6.3.5.4 | COBRAProtein6 or COBRAProtein5 | -
L-asparagine transport in via proton symport | H+_e [extracellular] + L-Asparagine [extracellular] <-> H+ [cytoplasm] + L-Asparagine [cytoplasm] | several | - | COBRAProtein942 or COBRAProtein937 or COBRAProtein938 or COBRAProtein939 or COBRAProtein936 or COBRAProtein935 or COBRAProtein940 or COBRAProtein941 | -
aspartate kinase (lysC) | L-Aspartate + ATP -> ADP + 4-Phospho-L-aspartate | cytoplasm | 2.7.2.4 | COBRAProtein35 or COBRAProtein34 or COBRAProtein33 | -
aspartate-semialdehyde dehydrogenase | H+ + NADPH + 4-Phospho-L-aspartate -> NADP+ + Orthophosphate + L-Aspartate4-semialdehyde | cytoplasm | 1.2.1.11 | COBRAProtein36 | -
homoserine dehydrogenase | H+ + NADPH + L-Aspartate4-semialdehyde -> NADP+ + L-Homoserine | cytoplasm | 1.1.1.3 | COBRAProtein37 | 28123, 6806243
homoserine kinase | ATP + L-Homoserine -> H+ + ADP + O-Phospho-L-homoserine | cytoplasm | 2.7.1.39 | COBRAProtein39 | -
threonine synthase ( thrC) | H2O + O-Phospho-L-homoserine -> Orthophosphate + L-Threonine | cytoplasm | 4.2.3.1 | COBRAProtein41 or COBRAProtein40 | -
L-threonine ammonia-lyase (2-oxobutanoate-forming) | L-Threonine -> Ammonia + 2-Oxobutanoate | cytoplasm | 4.3.1.19 | COBRAProtein42 | 241742, 15927046
L-threonine transport in via proton symport | H+_e [extracellular] + L-Threonine [extracellular] <-> H+ [cytoplasm] + L-Threonine [cytoplasm] | several | - | COBRAProtein967 or COBRAProtein968 or COBRAProtein969 or COBRAProtein970 or COBRAProtein971 or COBRAProtein972 or COBRAProtein922 or COBRAProtein973 | -
homoserine/threonine resistance transporter | H+ [cytoplasm] + L-Threonine [extracellular] <-> L-Threonine [cytoplasm] + H+_e [extracellular] | several | - | COBRAProtein967 or COBRAProtein968 or COBRAProtein969 or COBRAProtein970 or COBRAProtein971 or COBRAProtein972 or COBRAProtein922 or COBRAProtein973 | -
L-Lysine Exporter | L-Lysine [cytoplasm] + H+_e [extracellular] <-> H+ [cytoplasm] + L-Lysine_e [extracellular] | several | - | COBRAProtein921 or COBRAProtein922 | -
D-serine/D-alanine/glycine transporter | H+_e [extracellular] + D-Serine_e [extracellular] <-> H+ [cytoplasm] + D-Serine [cytoplasm] | several | - | COBRAProtein914 | -
D-serine dehydratase (dsdA) | D-Serine -> Pyruvate + Ammonia | cytoplasm | 4.3.1.18 | COBRAProtein51 | - Closed in the default model.
transport of cysteine | H+_e [extracellular] + L-Cysteine [extracellular] <-> H+ [cytoplasm] + L-Cysteine [cytoplasm] | several | - | COBRAProtein942 or COBRAProtein937 or COBRAProtein938 or COBRAProtein939 or COBRAProtein936 or COBRAProtein935 or COBRAProtein940 or COBRAProtein941 | -
cysteine desulfurase | L-Cysteine + [Enzyme]-cysteine -> L-Alanine + [Enzyme]-S-sulfanylcysteine | cytoplasm | 2.8.1.7 | COBRAProtein1022 or COBRAProtein1023 or COBRAProtein1024 or COBRAProtein1025 | -
cystathionine gamma-synthase | L-Cysteine + O-Acetyl-L-homoserine -> Acetate + L-Cystathionine | cytoplasm | 2.5.1.48 | COBRAProtein70 or COBRAProtein71 | -
Deleted entry | H2O + L-Cystathionine -> Pyruvate + Ammonia + L-Homocysteine | cytoplasm | 4.1.1.13 | COBRAProtein64 or COBRAProtein65 | -
cystathionine gamma-synthase | L-Cysteine + O-Succinyl-L-homoserine -> Succinate + L-Cystathionine | cytoplasm | 2.5.1.48 | COBRAProtein70 or COBRAProtein71 | -
Branched chain amino acid:H+ symporter (leucine) | H+_e [extracellular] + L-Leucine_e [extracellular] <-> H+ [cytoplasm] + L-Leucine [cytoplasm] | several | - | COBRAProtein946 and COBRAProtein947 and COBRAProtein948 and COBRAProtein949 and COBRAProtein950 | -
leucine dehydrogenase | Ammonia + NADH + H+ + 4-Methyl-2-oxopentanoate <-> NAD+ + H2O + L-Leucine | cytoplasm | 1.4.1.9 | COBRAProtein106 | -
Gly-Leu aminopeptidase | H2O + Gly-Leu <-> Glycine + L-Leucine | cytoplasm | 3.4.11.18 | COBRAProtein219 or COBRAProtein218 or COBRAProtein215 or COBRAProtein216 or COBRAProtein217 | -
aminopeptidase | H2O + Gly-Gln <-> L-Glutamine + Glycine | cytoplasm | 3.4.11.18 | COBRAProtein218 or COBRAProtein215 or COBRAProtein216 or COBRAProtein217 | -
glutamine amidotransferase (hisH):cyclase (hisF) | L-Glutamine + N-(5-Phospho-D-1-ribulosylformimino)-5-amino-1-(5-phospho-D-ribosyl)-4-imidazolecarboxamide -> H+ + L-Glutamate + D-erythro-1-(Imidazol-4-yl)glycerol3-phosphate + 1-(5-Phosphoribosyl)-5-amino-4-imidazolecarboxamide | cytoplasm | 2.4.2.0, 4.1.3.0 | COBRAProtein168 and COBRAProtein167 | -
phosphoribosylaminoimidazolecarboxamide formyltransferase / IMP cyclohydrolase | 1-(5-Phosphoribosyl)-5-amino-4-imidazolecarboxamide + 10-Formyltetrahydrofolate -> Tetrahydrofolate + 1-(5-Phosphoribosyl)-5-formamido-4-imidazolecarboxamide | cytoplasm | 2.1.2.3 | COBRAProtein669 | -
imidazoleglycerol-phosphate dehydratase | D-erythro-1-(Imidazol-4-yl)glycerol3-phosphate -> H2O + 3-(Imidazol-4-yl)-2-oxopropylphosphate | cytoplasm | 4.2.1.19 | COBRAProtein169 | -
adenosylcobyric acid synthase | 4 H2O + 4 ATP + 4 L-Glutamine + Adenosylcobyrinatea,cdiamide -> 4 H+ + 4 L-Glutamate + 4 ADP + 4 Orthophosphate + Adenosylcobyrinatehexaamide | cytoplasm | 6.3.5.10 | COBRAProtein636 | -
adenosylcobyric acid:(R)-1-aminopropan-2-ol ligase (ADP-forming) | ATP + Adenosylcobyrinatehexaamide + (R)-1-aminopropan-2-ol -> H+ + ADP + Orthophosphate + Adenosylcobinamide | cytoplasm | 6.3.1.10 | COBRAProtein637 | -
adenosylcobinamide kinase | GTP + Adenosylcobinamide -> H+ + Adenosylcobinamidephosphate + GDP | cytoplasm | 2.7.1.156 | COBRAProtein638 | -
adenosylcobinamide kinase | H+ + GTP + Adenosylcobinamidephosphate -> Diphosphate + adenosine-GDP-cobinamide | cytoplasm | 2.7.7.62 | COBRAProtein638 | 12408752, 18588505
adenosylcobalamin (5'-phosphate) synthase | adenosine-GDP-cobinamide + alpha-Ribazole -> H+ + Cobamidecoenzyme + GMP | cytoplasm | 2.7.8.26 | COBRAProtein642 | -
adenosylcobalamin (5'-phosphate) synthase | Cobamidecoenzyme [cytoplasm] <-> Cobamidecoenzyme [extracellular] | several | 2.7.8.26 | COBRAProtein642 | -
adenosylcobinamide kinase | ATP + Adenosylcobinamide -> H+ + ADP + Adenosylcobinamidephosphate | cytoplasm | 2.7.1.156 | COBRAProtein638 | -
adenosylcobyric acid:(R)-1-aminopropan-2-yl phosphate ligase | ATP + Adenosylcobyrinatehexaamide + D-1-Aminopropan-2-olO-phosphate -> H+ + ADP + Orthophosphate + Adenosylcobinamidephosphate | cytoplasm | 6.3.1.10 | COBRAProtein637 | -
carbamoyl-phosphate synthase (carA:carB) | H2O + 2 ATP + L-Glutamine + HCO3- -> 2 H+ + L-Glutamate + 2 ADP + Orthophosphate + Carbamoylphosphate | cytoplasm | 6.3.5.5 | (COBRAProtein30 and COBRAProtein29) or (COBRAProtein32 and COBRAProtein31) | -
carbamoyl-phosphate:L-aspartate carbamoyltransferase | L-Aspartate + Carbamoylphosphate -> H+ + Orthophosphate + N-Carbamoyl-L-aspartate | cytoplasm | 2.1.3.2 | COBRAProtein698 | -
dihydroorotase | H2O + (S)-Dihydroorotate <-> H+ + N-Carbamoyl-L-aspartate | cytoplasm | 3.5.2.3 | COBRAProtein700 or COBRAProtein699 | -
CTP synthase | H2O + ATP + L-Glutamine + UTP -> 2 H+ + L-Glutamate + ADP + Orthophosphate + CTP | cytoplasm | 6.3.4.2 | COBRAProtein712 | -
isoheptadecanoyl-phosphatidate cytidylyltransferase | 1,2-diisoheptadecanoyl-sn-glycerol 3-phosphate + CTP <-> Diphosphate + CDP-1,2-diisoheptadecanoylglycerol | cytoplasm | 2.7.7.41 | COBRAProtein494 | -
isoheptadecanoyl-CDPdiacylglycerol-serine O-phosphatidyltransferase | L-Serine + CDP-1,2-diisoheptadecanoylglycerol -> H+ + CMP + Diisoheptadecanoylphosphatidylserine | cytoplasm | 2.7.8.8 | COBRAProtein495 and COBRAProtein496 | -
isoheptadecanoyl-phosphatidylserine decarboxylase | 2 H+ + Diisoheptadecanoylphosphatidylserine <-> CO2 + Diisoheptadecanoylphosphatidylethanolamine | cytoplasm | 4.1.1.65 | COBRAProtein497 | -
isoheptadecanoyl-CDPdiacylglycerol:sn-glycerol-3-phosphate 3-phosphatidyltransferase | sn-Glycerol3-phosphate + CDP-1,2-diisoheptadecanoylglycerol <-> CMP + Diisoheptadecanoylphosphatidylglycerophosphate | cytoplasm | 2.7.8.5 | COBRAProtein502 | -
isoheptadecanoyl-Phosphatidylglycerophosphate phosphohydrolase | H2O + Diisoheptadecanoylphosphatidylglycerophosphate -> H+ + Orthophosphate + Diisoheptadecanoylphosphatidylglycerol | cytoplasm | 3.1.3.27 | COBRAProtein498 or COBRAProtein499 | -
isoheptadecanoyl-lysylphosphatidylglycerol synthesis | H+ + ATP + L-Lysine + Diisoheptadecanoylphosphatidylglycerol -> AMP + Diphosphate + Isoheptadecanoyllysylphophatidylglycerol | cytoplasm | - | - | -
anteisoheptadecanoyl-phosphatidate cytidylyltransferase | 1,2-dianteisoheptadecanoyl-sn-glycerol 3-phosphate + CTP <-> Diphosphate + CDP-1,2-dianteisoheptadecanoylglycerol | cytoplasm | 2.7.7.41 | COBRAProtein494 | -
anteisoheptadecanoyl-CDPdiacylglycerol-serine O-phosphatidyltransferase | L-Serine + CDP-1,2-dianteisoheptadecanoylglycerol -> H+ + CMP + Dianteisoheptadecanoylphosphatidylserine | cytoplasm | 2.7.8.8 | COBRAProtein495 and COBRAProtein496 | 636287, 6413355
anteisoheptadecanoyl-phosphatidylserine decarboxylase | 2 H+ + Dianteisoheptadecanoylphosphatidylserine <-> CO2 + Dianteisoheptadecanoylphosphatidylethanolamine | cytoplasm | 4.1.1.65 | COBRAProtein497 | -
anteisoheptadecanoyl-CDPdiacylglycerol:sn-glycerol-3-phosphate 3-phosphatidyltransferase | sn-Glycerol3-phosphate + CDP-1,2-dianteisoheptadecanoylglycerol <-> CMP + Dianteisoheptadecanoylphosphatidylglycerophosphate | cytoplasm | 2.7.8.5 | COBRAProtein502 | -
anteisoheptadecanoyl-Phosphatidylglycerophosphate phosphohydrolase | H2O + Dianteisoheptadecanoylphosphatidylglycerophosphate -> H+ + Orthophosphate + Dianteisoheptadecanoylphosphatidylglycerol | cytoplasm | 3.1.3.27 | COBRAProtein498 or COBRAProtein499 | -
anteisoheptadecanoyl-lysylphosphatidylglycerol synthesis | H+ + ATP + L-Lysine + Dianteisoheptadecanoylphosphatidylglycerol -> AMP + Diphosphate + Anteisoheptadecanoyllysylphophatidylglycerol | cytoplasm | - | - | -
isotetradecanoyl-phosphatidate cytidylyltransferase | 1,2-diisotetradecanoyl-sn-glycerol 3-phosphate + CTP <-> Diphosphate + CDP-1,2-diisotetradecanoylglycerol | cytoplasm | 2.7.7.41 | COBRAProtein494 | -
isotetradecanoyl-CDPdiacylglycerol-serine O-phosphatidyltransferase | L-Serine + CDP-1,2-diisotetradecanoylglycerol -> H+ + CMP + Diisotetradecanoylphosphatidylserine | cytoplasm | 2.7.8.8 | COBRAProtein495 and COBRAProtein496 | -
isotetradecanoyl-phosphatidylserine decarboxylase | 2 H+ + Diisotetradecanoylphosphatidylserine <-> CO2 + Diisotetradecanoylphosphatidylethanolamine | cytoplasm | 4.1.1.65 | COBRAProtein497 | -
isotetradecanoyl-CDPdiacylglycerol:sn-glycerol-3-phosphate 3-phosphatidyltransferase | sn-Glycerol3-phosphate + CDP-1,2-diisotetradecanoylglycerol <-> CMP + Diisotetradecanoylphosphatidylglycerophosphate | cytoplasm | 2.7.8.5 | COBRAProtein502 | -
isotetradecanoyl-Phosphatidylglycerophosphate phosphohydrolase | H2O + Diisotetradecanoylphosphatidylglycerophosphate -> H+ + Orthophosphate + Diisotetradecanoylphosphatidylglycerol | cytoplasm | 3.1.3.27 | COBRAProtein498 or COBRAProtein499 | -
isotetradecanoyl-lysylphosphatidylglycerol synthesis | H+ + ATP + L-Lysine + Diisotetradecanoylphosphatidylglycerol -> AMP + Diphosphate + Isotetradecanoyllysylphophatidylglycerol | cytoplasm | - | - | -
isopentadecanoyl-phosphatidate cytidylyltransferase | 1,2-diisopentadecanoyl-sn-glycerol 3-phosphate + CTP <-> Diphosphate + CDP-1,2-diisopentadecanoylglycerol | cytoplasm | 2.7.7.41 | COBRAProtein494 | -
isopentadecanoyl-CDPdiacylglycerol-serine O-phosphatidyltransferase | L-Serine + CDP-1,2-diisopentadecanoylglycerol -> H+ + CMP + Diisopentadecanoylphosphatidylserine | cytoplasm | 2.7.8.8 | COBRAProtein495 and COBRAProtein496 | -
isopentadecanoyl-phosphatidylserine decarboxylase | 2 H+ + Diisopentadecanoylphosphatidylserine <-> CO2 + Diisopentadecanoylphosphatidylethanolamine | cytoplasm | 4.1.1.65 | COBRAProtein497 | -
isopentadecanoyl-CDPdiacylglycerol:sn-glycerol-3-phosphate 3-phosphatidyltransferase | sn-Glycerol3-phosphate + CDP-1,2-diisopentadecanoylglycerol <-> CMP + Diisopentadecanoylphosphatidylglycerophosphate | cytoplasm | 2.7.8.5 | COBRAProtein502 | -
isopentadecanoyl-Phosphatidylglycerophosphate phosphohydrolase | H2O + Diisopentadecanoylphosphatidylglycerophosphate -> H+ + Orthophosphate + Diisopentadecanoylphosphatidylglycerol | cytoplasm | 3.1.3.27 | COBRAProtein498 or COBRAProtein499 | -
isopentadecanoyl-lysylphosphatidylglycerol synthesis | H+ + ATP + L-Lysine + Diisopentadecanoylphosphatidylglycerol -> AMP + Diphosphate + Isopentadecanoyllysylphophatidylglycerol | cytoplasm | - | - | -
anteisopentadecanoyl-phosphatidate cytidylyltransferase | 1,2-dianteisopentadecanoyl-sn-glycerol 3-phosphate + CTP <-> Diphosphate + CDP-1,2-dianteisopentadecanoylglycerol | cytoplasm | 2.7.7.41 | COBRAProtein494 | -
anteisopentadecanoyl-CDPdiacylglycerol-serine O-phosphatidyltransferase | L-Serine + CDP-1,2-dianteisopentadecanoylglycerol -> H+ + CMP + Dianteisopentadecanoylphosphatidylserine | cytoplasm | 2.7.8.8 | COBRAProtein495 and COBRAProtein496 | -
anteisopentadecanoyl-phosphatidylserine decarboxylase | 2 H+ + Dianteisopentadecanoylphosphatidylserine <-> CO2 + Dianteisopentadecanoylphosphatidylethanolamine | cytoplasm | 4.1.1.65 | COBRAProtein497 | -
anteisopentadecanoyl-CDPdiacylglycerol:sn-glycerol-3-phosphate 3-phosphatidyltransferase | sn-Glycerol3-phosphate + CDP-1,2-dianteisopentadecanoylglycerol <-> CMP + Dianteisopentadecanoylphosphatidylglycerophosphate | cytoplasm | 2.7.8.5 | COBRAProtein502 | -
anteisopentadecanoyl-Phosphatidylglycerophosphate phosphohydrolase | H2O + Dianteisopentadecanoylphosphatidylglycerophosphate -> H+ + Orthophosphate + Dianteisopentadecanoylphosphatidylglycerol | cytoplasm | 3.1.3.27 | COBRAProtein498 or COBRAProtein499 | -
anteisopentadecanoyl-lysylphosphatidylglycerol synthesis | H+ + ATP + L-Lysine + Dianteisopentadecanoylphosphatidylglycerol -> AMP + Diphosphate + Anteisopentadecanoyllysylphophatidylglycerol | cytoplasm | - | - | -
isohexadecanoyl-phosphatidate cytidylyltransferase | 1,2-diisohexadecanoyl-sn-glycerol 3-phosphate + CTP <-> Diphosphate + CDP-1,2-diisohexadecanoylglycerol | cytoplasm | 2.7.7.41 | COBRAProtein494 | -
isohexadecanoyl-CDPdiacylglycerol-serine O-phosphatidyltransferase | L-Serine + CDP-1,2-diisohexadecanoylglycerol -> H+ + CMP + Diisohexadecanoylphosphatidylserine | cytoplasm | 2.7.8.8 | COBRAProtein495 and COBRAProtein496 | -
isohexadecanoyl-phosphatidylserine decarboxylase | 2 H+ + Diisohexadecanoylphosphatidylserine <-> CO2 + Diisohexadecanoylphosphatidylethanolamine | cytoplasm | 4.1.1.65 | COBRAProtein497 | -
isohexadecanoyl-CDPdiacylglycerol:sn-glycerol-3-phosphate 3-phosphatidyltransferase | sn-Glycerol3-phosphate + CDP-1,2-diisohexadecanoylglycerol <-> CMP + Diisohexadecanoylphosphatidylglycerophosphate | cytoplasm | 2.7.8.5 | COBRAProtein502 | -
isohexadecanoyl-Phosphatidylglycerophosphate phosphohydrolase | H2O + Diisohexadecanoylphosphatidylglycerophosphate -> H+ + Orthophosphate + Diisohexadecanoylphosphatidylglycerol | cytoplasm | 3.1.3.27 | COBRAProtein498 or COBRAProtein499 | -
isohexadecanoyl-lysylphosphatidylglycerol synthesis | H+ + ATP + L-Lysine + Diisohexadecanoylphosphatidylglycerol -> AMP + Diphosphate + Isohexadecanoyllysylphophatidylglycerol | cytoplasm | - | - | -
CDP-diacylglycerol synthetase (n-C16:0) | 1,2-ditetradecanoyl-sn-glycerol 3-phosphate + CTP <-> Diphosphate + CDP-1,2-ditetradecanoylglycerol | cytoplasm | 2.7.7.41 | COBRAProtein494 | -
phosphatidylglycerol synthase (n-C16:0) | sn-Glycerol3-phosphate + CDP-1,2-ditetradecanoylglycerol <-> CMP + Phosphatidylglycerophosphate ditetradecanoyl | cytoplasm | 2.7.8.5 | COBRAProtein502 | -
phosphatidylglycerol phosphate phosphatase (n-C16:0)|phosphatidylglycerol phosphate phosphatase (periplasm, n-C16:0) | H2O + Phosphatidylglycerophosphate ditetradecanoyl -> H+ + Orthophosphate + Phosphatidylglycerol ditetradecanoyl | cytoplasm | 3.1.3.27 | COBRAProtein498 or COBRAProtein499 | -
myristoyl-lysylphosphatidylglycerol synthesis | H+ + ATP + L-Lysine + Phosphatidylglycerol ditetradecanoyl -> AMP + Diphosphate + Myristoyllysylphophatidylglycerol | cytoplasm | - | - | -
phosphatidylserine syntase (n-C16:0) | L-Serine + CDP-1,2-ditetradecanoylglycerol -> H+ + CMP + phosphatidylserine ditetradecanoyl | cytoplasm | 2.7.8.8 | COBRAProtein495 and COBRAProtein496 | -
phosphatidylserine decarboxylase (n-C16:0) | 2 H+ + phosphatidylserine ditetradecanoyl <-> CO2 + phosphatidylethanolamine ditetradecanoyl | cytoplasm | 4.1.1.65 | COBRAProtein497 | -
CDP-diacylglycerol synthetase (n-C18:0) | 1,2-dihexadecanoyl-sn-glycerol 3-phosphate + CTP <-> Diphosphate + CDP-1,2-dihexadecanoylglycerol | cytoplasm | 2.7.7.41 | COBRAProtein494 | -
phosphatidylglycerol synthase (n-C18:0) | sn-Glycerol3-phosphate + CDP-1,2-dihexadecanoylglycerol <-> CMP + Phosphatidylglycerophosphate dihexadecanoyl | cytoplasm | 2.7.8.5 | COBRAProtein502 | -
phosphatidylglycerol phosphate phosphatase (n-C18:0)|phosphatidylglycerol phosphate phosphatase (periplasm, n-C18:0) | H2O + Phosphatidylglycerophosphate dihexadecanoyl -> H+ + Orthophosphate + Phosphatidylglycerol dihexadecanoyl | cytoplasm | 3.1.3.27 | COBRAProtein498 or COBRAProtein499 | -
palmitoyl-lysylphosphatidylglycerol synthesis | H+ + ATP + L-Lysine + Phosphatidylglycerol dihexadecanoyl -> AMP + Diphosphate + Palmitoyllysylphophatidylglycerol | cytoplasm | - | - | -
phosphatidylserine syntase (n-C18:0) | L-Serine + CDP-1,2-dihexadecanoylglycerol -> H+ + CMP + phosphatidylserine dihexadecanoyl | cytoplasm | 2.7.8.8 | COBRAProtein495 and COBRAProtein496 | -
phosphatidylserine decarboxylase (n-C18:0) | 2 H+ + phosphatidylserine dihexadecanoyl <-> CO2 + phosphatidylethanolamine dihexadecanoyl | cytoplasm | 4.1.1.65 | COBRAProtein497 | -
CTP:sn-glycerol-3-phosphate cytidylyltransferase|glycerol-3-phosphate cytidylyltransferase | sn-Glycerol3-phosphate + CTP <-> Diphosphate + CDP-glycerol | cytoplasm | 2.7.7.41 | COBRAProtein494 | -
aminopeptidase | H2O + Gly-Met <-> Glycine + L-Methionine | cytoplasm | 3.4.11.18 | COBRAProtein219 or COBRAProtein218 or COBRAProtein215 or COBRAProtein216 or COBRAProtein217 | -
Gly-Phe aminopeptidase | H2O + Gly-Phe <-> Glycine + L-Phenylalanine | cytoplasm | 3.4.11.18 | COBRAProtein219 or COBRAProtein218 or COBRAProtein215 or COBRAProtein216 or COBRAProtein217 | -
5-Phospho-D-ribosylamine:glycine ligase (ADP-forming) | ATP + Glycine + 5-Phosphoribosylamine <-> H+ + ADP + Orthophosphate + 5-Phosphoribosylglycinamide | cytoplasm | 6.3.4.13 | COBRAProtein659 | -
alanine dehydrogenase (ald) | NAD+ + H2O + Glycine -> Ammonia + NADH + H+ + Glyoxylate | cytoplasm | 1.4.1.1 | COBRAProtein2 or COBRAProtein1 | -
hcn_syn | NADH + Glycine -> NAD+ + CO2 + hydrogencyanide | cytoplasm | - | - | -
methionyl-tRNA synthetase | ATP + L-Methionine + tRNA(Met) -> AMP + Diphosphate + L-Methionyl-tRNA(Met) | cytoplasm | 6.1.1.10 | COBRAProtein209 | -
methionyl-tRNA formyltransferase | L-Methionyl-tRNA(Met) + 10-Formyltetrahydrofolate -> Tetrahydrofolate + N-Formylmethionyl-tRNA | cytoplasm | 2.1.2.9 | COBRAProtein1059 | -
lipoic acid synthetase | 2 S-Adenosyl-L-methionine + octanoyl-[acyl-carrierprotein] + 2 Sulfurdonor <-> 4 H+ + 2 L-Methionine + 2 5-Deoxyadenosine + Lipoyl-[acp] | cytoplasm | 2.8.1.8 | COBRAProtein583 | -
Branched chain amino acid:H+ symporter (valine) | H+_e [extracellular] + L-Valine_e [extracellular] <-> H+ [cytoplasm] + L-Valine [cytoplasm] | several | - | COBRAProtein946 and COBRAProtein947 and COBRAProtein948 and COBRAProtein949 and COBRAProtein950 | -
Deoxyadenosine transport | H+_e [extracellular] + Deoxyadenosine_e [extracellular] <-> H+ [cytoplasm] + Deoxyadenosine [cytoplasm] | several | - | COBRAProtein987 or COBRAProtein986 or COBRAProtein985 | -
ATP:deoxyadenosine 5'-phosphotransferase | ATP + Deoxyadenosine -> H+ + ADP + dAMP | cytoplasm | 2.7.1.76 | COBRAProtein674 | -
Xanthine ion-coupled transport | H+_e [extracellular] + Xanthine_e [extracellular] <-> H+ [cytoplasm] + Xanthine [cytoplasm] | several | - | COBRAProtein975 or COBRAProtein977 or COBRAProtein978 or COBRAProtein979 or COBRAProtein982 or COBRAProtein980 or COBRAProtein981 or COBRAProtein983 or COBRAProtein984 | -
purine-nucleoside phosphorylase | Orthophosphate + Xanthosine <-> D-Ribose1-phosphate + Xanthine | cytoplasm | 2.4.2.1 | COBRAProtein550 or COBRAProtein549 | -
phosphoglucomutase | D-Ribose5-phosphate <-> D-Ribose1-phosphate | cytoplasm | 5.4.2.2, 5.4.2.7 | COBRAProtein305 or COBRAProtein248 or COBRAProtein247 | -
purine-nucleoside phosphorylase | Orthophosphate + N-Ribosylnicotinamide <-> H+ + D-Ribose1-phosphate + Nicotinamide | cytoplasm | 2.4.2.1 | COBRAProtein550 or COBRAProtein549 | -
purine-nucleoside phosphorylase | H+ + D-Ribose1-phosphate + Nicotinate <-> Orthophosphate + NicotinateD-ribonucleoside | cytoplasm | 2.4.2.1 | COBRAProtein550 or COBRAProtein549 | -
purine-nucleoside phosphorylase | D-Ribose1-phosphate + Hypoxanthine <-> H+ + Orthophosphate + Inosine | cytoplasm | 2.4.2.1 | COBRAProtein550 or COBRAProtein549 | -
Inosine transport | H+_e [extracellular] + Inosine_e [extracellular] <-> H+ [cytoplasm] + Inosine [cytoplasm] | several | - | COBRAProtein987 or COBRAProtein986 or COBRAProtein985 | -
pyrimidine-nucleoside phosphorylase | Cytosine + D-Ribose1-phosphate -> Orthophosphate + Cytidine | cytoplasm | 2.4.2.2 | COBRAProtein711 | -
cytidine deaminase | H2O + H+ + Cytidine -> Ammonia + Uridine | cytoplasm | 3.5.4.5 | COBRAProtein709 | -
uridine kinase | ATP + Uridine -> H+ + ADP + UDP-N-acetylmuramoyl-L-alanyl-D-glutamyl-meso-2,6-diaminopimeloyl-D-alanyl-D-alanine | cytoplasm | 2.7.1.48 | COBRAProtein705 | -
uridine kinase | GTP + Uridine -> H+ + GDP + UDP-N-acetylmuramoyl-L-alanyl-D-glutamyl-meso-2,6-diaminopimeloyl-D-alanyl-D-alanine | cytoplasm | 2.7.1.48 | COBRAProtein705 | -
uridine kinase | ITP + Uridine -> H+ + IDP + UDP-N-acetylmuramoyl-L-alanyl-D-glutamyl-meso-2,6-diaminopimeloyl-D-alanyl-D-alanine | cytoplasm | 2.7.1.48 | COBRAProtein705 | -
nucleoside-diphosphate kinase | ATP + IDP -> ADP + ITP | cytoplasm | 2.7.4.6 | COBRAProtein677 | -
ITP:cytidine 5'-phosphotransferase | ITP + Cytidine -> H+ + CMP + IDP | cytoplasm | 2.7.1.48 | COBRAProtein705 | -
uridine kinase | UTP + Uridine -> H+ + UDP + UDP-N-acetylmuramoyl-L-alanyl-D-glutamyl-meso-2,6-diaminopimeloyl-D-alanyl-D-alanine | cytoplasm | 2.7.1.48 | COBRAProtein705 | -
uridine kinase | Uridine + dCTP -> H+ + UDP-N-acetylmuramoyl-L-alanyl-D-glutamyl-meso-2,6-diaminopimeloyl-D-alanyl-D-alanine + dCDP | cytoplasm | 2.7.1.48 | COBRAProtein705 | -
nucleoside-diphosphate kinase | ATP + dCDP <-> ADP + dCTP | cytoplasm | 2.7.4.6 | COBRAProtein677 | -
uridine kinase | Cytidine + dCTP -> H+ + CMP + dCDP | cytoplasm | 2.7.1.48 | COBRAProtein705 | -
cytidylate kinase | ATP + dCMP <-> ADP + dCDP | cytoplasm | 2.7.4.25 | COBRAProtein713 | -
uridine kinase | Uridine + dUTP -> H+ + UDP-N-acetylmuramoyl-L-alanyl-D-glutamyl-meso-2,6-diaminopimeloyl-D-alanyl-D-alanine + dUDP | cytoplasm | 2.7.1.48 | COBRAProtein705 | -
dTMP kinase | ATP + dUMP <-> ADP + dUDP | cytoplasm | 2.7.4.9 | COBRAProtein717 | -
nucleoside-diphosphate kinase | ATP + dUDP -> ADP + dUTP | cytoplasm | 2.7.4.6 | COBRAProtein677 | -
uridine kinase | Cytidine + dUTP -> H+ + CMP + dUDP | cytoplasm | 2.7.1.48 | COBRAProtein705 | -
Uridine ion-coupled transport | H+_e [extracellular] + Uridine_e [extracellular] <-> H+ [cytoplasm] + Uridine [cytoplasm] | several | - | COBRAProtein987 or COBRAProtein986 or COBRAProtein985 | -
uridine kinase | ATP + Cytidine -> H+ + ADP + CMP | cytoplasm | 2.7.1.48 | COBRAProtein705 | -
GTP:cytidine 5'-phosphotransferase | GTP + Cytidine -> H+ + CMP + GDP | cytoplasm | 2.7.1.48 | COBRAProtein705 | -
uridine kinase | UTP + Cytidine -> H+ + CMP + UDP | cytoplasm | 2.7.1.48 | COBRAProtein705 | -
Cytidine ion-coupled transport | H+_e [extracellular] + Cytidine_e [extracellular] <-> H+ [cytoplasm] + Cytidine [cytoplasm] | several | - | COBRAProtein987 or COBRAProtein986 or COBRAProtein985 | -
hypoxanthine phosphoribosyltransferase/xanthine phosphoribosyltransferase | 5-Phospho-alpha-D-ribose1-diphosphate + Xanthine -> Diphosphate + Xanthosine5-phosphate | cytoplasm | 2.4.2.8, 2.4.2.22 | COBRAProtein672 or COBRAProtein678 | -
deoxyuridine transport in via proton symport | H+_e [extracellular] + Deoxyuridine_e [extracellular] <-> H+ [cytoplasm] + Deoxyuridine [cytoplasm] | several | - | COBRAProtein987 or COBRAProtein986 or COBRAProtein985 | -
thymidine kinase | ATP + Deoxyuridine -> H+ + ADP + dUMP | cytoplasm | 2.7.1.21 | COBRAProtein716 | -
deoxyinosine transport in via proton symport | H+_e [extracellular] + Deoxyinosine_e [extracellular] <-> H+ [cytoplasm] + Deoxyinosine [cytoplasm] | several | - | COBRAProtein987 or COBRAProtein986 or COBRAProtein985 | -
adenosine transport | H+_e [extracellular] + Adenosine_e [extracellular] <-> H+ [cytoplasm] + Adenosine [cytoplasm] | several | - | COBRAProtein987 or COBRAProtein986 or COBRAProtein985 | -
deoxycytidine kinase | ATP + Adenosine <-> H+ + AMP + ADP | cytoplasm | 2.7.1.74 | COBRAProtein674 | -
deoxyguanosine transport in via proton symport | H+_e [extracellular] + Deoxyguanosine_e [extracellular] <-> H+ [cytoplasm] + Deoxyguanosine [cytoplasm] | several | - | COBRAProtein987 or COBRAProtein986 or COBRAProtein985 | -
deoxyguanosine kinase | ATP + Deoxyguanosine <-> H+ + ADP + dGMP | cytoplasm | 2.7.1.113 | COBRAProtein685 | -
Deoxycytidine ion-coupled transport | H+_e [extracellular] + Deoxycytidine_e [extracellular] <-> H+ [cytoplasm] + Deoxycytidine [cytoplasm] | several | - | COBRAProtein987 or COBRAProtein986 or COBRAProtein985 | -
deoxycytidine kinase | ATP + Deoxycytidine <-> H+ + ADP + dCMP | cytoplasm | 2.7.1.74 | COBRAProtein674 | -
dCMP deaminase | H2O + H+ + dCMP -> Ammonia + dUMP | cytoplasm | 3.5.4.12 | COBRAProtein715 | -
cytidine deaminase | H2O + H+ + Deoxycytidine -> Ammonia + Deoxyuridine | cytoplasm | 3.5.4.5 | COBRAProtein709 or COBRAProtein714 | -
purine-cytosine permease | H+_e [extracellular] + Cytosine_e [extracellular] -> H+ [cytoplasm] + Cytosine [cytoplasm] | several | - | COBRAProtein890 or COBRAProtein889 or COBRAProtein976 | -
FMN permease | H+_e [extracellular] + FMN [extracellular] -> H+ [cytoplasm] + FMN [cytoplasm] | several | - | COBRAProtein991 | -
Thiamine transport | H+_e [extracellular] + Thiamine_e [extracellular] -> H+ [cytoplasm] + Thiamine [cytoplasm] | several | - | COBRAProtein889 or COBRAProtein890 | -
FE3+ transport | H+_e [extracellular] + Fe3+_e [extracellular] -> H+ [cytoplasm] + Fe3+ [cytoplasm] | several | - | COBRAProtein770 or COBRAProtein771 or COBRAProtein772 or COBRAProtein773 or COBRAProtein780 or COBRAProtein1103 or COBRAProtein786 | -
shikimate 3P transport | H+ [cytoplasm] + Shikimate3-phosphate [cytoplasm] <-> H+_e [extracellular] + Shikimate3-phosphate_e [extracellular] | several | - | - | -
Tr2 | H+ [cytoplasm] + Stachyose [cytoplasm] <-> H+_e [extracellular] + Stachyose [extracellular] | several | - | (COBRAProtein860 and COBRAProtein861 and COBRAProtein862) or (COBRAProtein863 and COBRAProtein864 and COBRAProtein865) or (COBRAProtein866 and COBRAProtein867 and COBRAProtein868) or (COBRAProtein869 and COBRAProtein870 and COBRAProtein871) or COBRAProtein859 | -
Tr14 | H+ [cytoplasm] + Salicin_e [cytoplasm] <-> Salicin_e [extracellular] + H+_e [extracellular] | several | - | COBRAProtein1117 | -
Tr13 | H+ [cytoplasm] + Dextrin(n) [cytoplasm] <-> H+_e [extracellular] + Dextrin_e [extracellular] | several | - | COBRAProtein728 or COBRAProtein1121 or COBRAProtein729 | -
aminotransferase (mtnE, mtnV) | L-Aspartate + 4-Methylthio-2-oxobutanoicacid -> Oxaloacetate + L-Methionine | cytoplasm | 2.6.1.0 | COBRAProtein93 | -
L-aspartate oxidase | L-Aspartate + O2 -> H+ + H2O2 + Iminoaspartate | cytoplasm | 1.4.3.16 | COBRAProtein11 | -
glutamate decarboxylase (gadB)/aspartate 1-decarboxylase (panD) | H+ + L-Aspartate -> CO2 + beta-Alanine | cytoplasm | 4.1.1.15, 4.1.1.11 | COBRAProtein12 or COBRAProtein558 | -
adenylosuccinate synthase | L-Aspartate + GTP + IMP -> 2 H+ + Orthophosphate + GDP + N6-(1,2-Dicarboxyethyl)-AMP | cytoplasm | 6.3.4.4 | COBRAProtein673 | -
adenylosuccinate lyase | N6-(1,2-Dicarboxyethyl)-AMP -> Fumarate + AMP | cytoplasm | 4.3.2.2 | COBRAProtein667 | -
aldose 1-epimerase | D-Glucose <-> beta-D-Glucose | cytoplasm | 5.1.3.3 | COBRAProtein1077 | -
ribonucleoside-diphosphate reductase | thioredoxindithiol + GDP -> H2O + thioredoxindisulfide + dGDP | cytoplasm | 1.17.4.1 | COBRAProtein684 and COBRAProtein683 | -
ribonucleoside-diphosphate reductase | ADP + thioredoxindithiol -> H2O + thioredoxindisulfide + dADP | cytoplasm | 1.17.4.1 | COBRAProtein684 and COBRAProtein683 | -
ribonucleoside-diphosphate reductase | thioredoxindithiol + UDP -> H2O + thioredoxindisulfide + dUDP | cytoplasm | 1.17.4.1 | COBRAProtein684 and COBRAProtein683 | -
ribonucleoside-diphosphate reductase | thioredoxindithiol + CDP -> H2O + thioredoxindisulfide + dCDP | cytoplasm | 1.17.4.1 | COBRAProtein684 and COBRAProtein683 | -
cystathionine gamma-synthase (metB) | H2O + O-Succinyl-L-homoserine -> Ammonia + H+ + Succinate + 2-Oxobutanoate | cytoplasm | 2.5.1.48 | COBRAProtein71 or COBRAProtein70 | -
methylmalonyl-CoA mutase | (R)-Methylmalonyl-CoA <-> Succinyl-CoA | cytoplasm | 5.4.99.2 | COBRAProtein119 or COBRAProtein118 | -
2-oxoacid oxidoreductase (ferredoxin) | 3 H+ + 2-Oxoglutarate + CoA + 2 Oxidizedferredoxin <-> CO2 + Succinyl-CoA + 2 Reducedferredoxin | cytoplasm | 1.2.7.11 | COBRAProtein275 and COBRAProtein274 | 33959, 193830, 7793982, 8215434
(E)-4-hydroxy-3-methylbut-2-en-1-yl-diphosphate:oxidized flavodoxin oxidoreductase | 2 Reducedferredoxin + 2-C-Methyl-D-erythritol2,4-cyclodiphosphate -> H2O + 3 H+ + 2 Oxidizedferredoxin + 1-Hydroxy-2-methyl-2-butenyl4-diphosphate | cytoplasm | 1.17.7.1, 1.17.7.3 | COBRAProtein1006 | -
4-hydroxy-3-methylbut-2-enyl diphosphate reductase | NADH + H+ + 1-Hydroxy-2-methyl-2-butenyl4-diphosphate -> NAD+ + H2O + Dimethylallyldiphosphate | cytoplasm | 1.17.7.4 | COBRAProtein1007 | -

Subsystem: Transporting system